Model Exported from COBRA Toolbox (emilpaulitz/PCM), a genome-scale metabolic model of an organism or community that the file does not name: subsystems with one or two reactions (part 2 of 3)

1. UDPG epimerase, EC 5.1.3.2
   UDP-Glucose ⇌ UDP-alpha-D-galactose  (chloroplast)
   Genes: LOC116261979
Subsystem: MetaCyc:UDP-alpha-D-galactose biosynthesis

1. UDPG epimerase, EC 5.1.3.2
   UDP-Glucose ⇌ UDP-alpha-D-galactose  (chloroplast)
   Genes: LOC116261979
Subsystem: UDP-galactose synthesis

1. glycerol 3-phosphate acyltransferase, EC 2.3.1.15
   sn-Glycerol 3-phosphate [chloroplast] + [FA0706] 16:0-acp [Hexadecanoyl-[acyl-carrier-protein]] [chloroplast] → holo-[acyl-carrier-protein] [chloroplast] + [GP1005] LPA(16:0/0:0) [chloroplastMembrane]
   Genes: LOC116266089
   Evidence: PMID 16774646
2. glycerol 3-phosphate acyltransferase, EC 2.3.1.15
   sn-Glycerol 3-phosphate [chloroplast] + [FA0706] 18:1(9Z)-acp [Oleoyl-(acyl-carrier-protein)] [chloroplast] → holo-[acyl-carrier-protein] [chloroplast] + [GP1005] LPA(18:1(9Z)/0:0), prokaryotic [chloroplastMembrane]
   Genes: LOC116266089
   Evidence: PMID 16774646
Subsystem: lysophosphatidic acid synthesis, chloroplast

1. 1-acyl-sn-glycerol-3-phosphate acyltransferase, EC 2.3.1.n4
   [FA0706] 16:0-acp [Hexadecanoyl-[acyl-carrier-protein]] [chloroplast] + [GP1005] LPA(16:0/0:0) [chloroplastMembrane] → holo-[acyl-carrier-protein] [chloroplast] + [GP1001] PA(16:0/16:0) [chloroplastMembrane]
   Evidence: PMID 15169931
2. 1-acyl-sn-glycerol-3-phosphate acyltransferase, EC 2.3.1.n4
   [FA0706] 16:0-acp [Hexadecanoyl-[acyl-carrier-protein]] [chloroplast] + [GP1005] LPA(18:1(9Z)/0:0), prokaryotic [chloroplastMembrane] → holo-[acyl-carrier-protein] [chloroplast] + [GP1001] PA(18:1(9Z)/16:0), prokaryotic [chloroplastMembrane]
   Evidence: PMID 15169931
Subsystem: phosphatidic acid synthesis, chloroplast

1. CDP-diacylglycerol synthase, EC 2.7.7.41
   Cytidine triphosphate [chloroplast] + H+, proton [chloroplast] + [GP1001] PA(18:1(9Z)/16:0), prokaryotic [chloroplastMembrane] → Diphosphate, Pyrophosphate [chloroplast] + [GP1301] CDP-DG(18:1(9Z)/16:0), prokaryotic [chloroplastMembrane]
Subsystem: CDP-diacylglycerol synthesis, chloroplast

1. phosphatidylglycerol-phosphate synthase, EC 2.7.8.5
   sn-Glycerol 3-phosphate [chloroplast] + [GP1301] CDP-DG(18:1(9Z)/16:0), prokaryotic [chloroplastMembrane] → Cytidine 5-monophosphate [chloroplast] + H+, proton [chloroplast] + [GP0501] PGP(18:1(9Z)/16:0), prokaryotic [chloroplastMembrane]
Subsystem: phosphatidylglycerophosphate synthesis, chloroplast

1. sn-2 acyl-lipid omega-3 desaturase, chloroplastic, EC 1.14.19.35
   O2, oxygen [chloroplast] + 2 H+, proton [chloroplast] + 2 Reduced ferredoxin [chloroplast] + [GL0501] SQDG(16:0/18:2(9Z,12Z)), eukaryotic [chloroplastMembrane] → 2 H2O, water [chloroplast] + 2 Oxidized ferredoxin [chloroplast] + [GL0501] SQDG(16:0/18:3(9Z,12Z,15Z)), eukaryotic [chloroplastMembrane]
   Genes: LOC116254277
   Evidence: PMID 15545277
Subsystem: sulfolipid synthesis, eukaryotic pathway

1. UDP-sulfoquinovose synthase, EC 3.13.1.1
   UDP-Glucose + H+, proton + Sulfite → H2O, water + UDP-6-sulfoquinovose  (chloroplast)
Subsystem: MetaCyc:sulfoquinovosyl diacylglycerol biosynthesis

1. heat Inducible Lipase, EC 3.1.1.-
   H2O, water [chloroplast] + [GL0501] MGDG(18:3(9Z,12Z,15Z)/16:2(7Z,10Z)), prokaryotic [chloroplastMembrane] → H+, proton [chloroplast] + [FA0101] FA 18:3(9Z,12Z,15Z) [chloroplastMembrane] + [GL0401] MGMG(0:0/16:2(7Z,10Z)) [chloroplast]
Subsystem: lipid remodeling, heat shock stress

1. Allene oxide cyclase, EC 5.3.99.6
   [FA0200] FA 18:4;O [(9Z)-(13S)-12,13-Epoxyoctadeca-9,11,15-trienoate] → [FA0201] FA 18:4;O [(15Z)-12-Oxophyto-10,15-dienoate]  (chloroplastMembrane)
   Genes: LOC116249215 or LOC116263940 or LOC116263969
2. (9S,13S)-10,11-dihydro-12-oxo-15-phytoenoate:NADP+ 4-oxidoreductasee, EC 1.3.1.42
   NADP+ + (9S,13S,15Z)-12-Oxo-10,11-dihydrophyto-15-enoate ⇌ NADPH + H+, proton + (9S,13S,15Z)-12-Oxophyto-10,15-dienoate  (chloroplast)
   Genes: LOC116250197 or LOC116250220
Subsystem: MetaCyc:jasmonic acid biosynthesis

1. Allene oxide cyclase, EC 5.3.99.6
   [FA0200] FA 18:4;O [(9Z)-(13S)-12,13-Epoxyoctadeca-9,11,15-trienoate] → [FA0201] FA 18:4;O [(15Z)-12-Oxophyto-10,15-dienoate]  (chloroplastMembrane)
   Genes: LOC116249215 or LOC116263940 or LOC116263969
Subsystem: oxylipin metabolism

1. dimethylallyltranstransferase_d0, EC 2.5.1.1
   [PR0101] Isopentenyl_diphosphate + Dimethylallyl_diphosphate → Diphosphate, Pyrophosphate + Geranyl_diphosphate  (chloroplast)
Subsystem: MetaCyc:geranyl diphosphate biosynthesis

1. dimethylallyltranstransferase_d0, EC 2.5.1.1
   [PR0101] Isopentenyl_diphosphate + Dimethylallyl_diphosphate → Diphosphate, Pyrophosphate + Geranyl_diphosphate  (chloroplast)
2. (2E,6E)-farnesyl diphosphate synthase, EC 2.5.1.10
   [PR0101] Isopentenyl_diphosphate + Geranyl_diphosphate → Diphosphate, Pyrophosphate + [PR010301] trans_trans-Farnesyl_diphosphate  (chloroplast)
Subsystem: MetaCyc:trans, trans-farnesyl diphosphate biosynthesis

1. (2E,6E)-farnesyl diphosphate synthase, EC 2.5.1.10
   [PR0101] Isopentenyl_diphosphate + Geranyl_diphosphate → Diphosphate, Pyrophosphate + [PR010301] trans_trans-Farnesyl_diphosphate  (chloroplast)
Subsystem: MetaCyc:polyisoprenoid biosynthesis

1. geranylgeranyl pyrophosphate synthetase d0, EC 2.5.1.29
   [PR0101] Isopentenyl_diphosphate + [PR010301] trans_trans-Farnesyl_diphosphate ⇌ Diphosphate, Pyrophosphate + Geranylgeranyl_diphosphate  (chloroplast)
Subsystem: MetaCyc:geranylgeranyl diphosphate biosynthesis

1. geranylgeranyl pyrophosphate synthetase d0, EC 2.5.1.29
   [PR0101] Isopentenyl_diphosphate + [PR010301] trans_trans-Farnesyl_diphosphate ⇌ Diphosphate, Pyrophosphate + Geranylgeranyl_diphosphate  (chloroplast)
Subsystem: MetaCyc:plaunotol biosynthesis

1. Alternative NAD(P)H-ubiquinone oxidoreductase C1, EC 1.10.3.11
   O2, oxygen + 2 Plastoquinol-9 → 2 H2O, water + 2 Plastoquinone-9  (chloroplast)
Subsystem: Redox cofactors

1. carotenoid psi-end group lyase (decyclizing); 5.5.1.18
   Lycopene → delta-Carotene  (chloroplast)
   Genes: LOC116246083
2. carotenoid beta-end group lyase (decyclizing); 5.5.1.19
   delta-Carotene → alpha-Carotene  (chloroplast)
Subsystem: MetaCyc:alpha-carotene biosynthesis

1. carotenoid beta-end group lyase (decyclizing); 5.5.1.19
   delta-Carotene → alpha-Carotene  (chloroplast)
Subsystem: MetaCyc:lutein biosynthesis

1. L-aspartate:L-glutamine amido-ligase (AMP-forming), EC 6.3.5.4
   H2O, water + Adenosine 5-triphosphate + Aspartate + Glutamine → Diphosphate, Pyrophosphate + Adenosine 5-monophosphate + Glutamate + H+, proton + L-Asparagine  (chloroplast)
Subsystem: MetaCyc:L-asparagine biosynthesis I

1. chorismate:L-glutamine aminotransferase; 2.6.1.85
   Glutamine + H+, proton + Chorismate → Glutamate + 4-Amino-4-deoxychorismate  (chloroplast)
2. 4-amino-4-deoxychorismate pyruvate-lyase; 4.1.3.38
   4-Amino-4-deoxychorismate → Pyruvate + H+, proton + 4-Aminobenzoate; p-ABA  (chloroplast)
   Genes: (At1g24807 and At2g29690 and At3g55870 and lcl_NC_045147.1_prot_XP_031496909.1_1362) or (At1g24909 and At2g29690 and At3g55870 and lcl_NC_045147.1_prot_XP_031496909.1_1362) or (At1g25220 and At2g29690 and At3g55870 and lcl_NC_045147.1_prot_XP_031496909.1_1362) or (At1g24807 and At2g29690 and At5g05730 and lcl_NC_045147.1_prot_XP_031496909.1_1362) or (At1g24909 and At2g29690 and At5g05730 and lcl_NC_045147.1_prot_XP_031496909.1_1362) or (At1g25220 and At2g29690 and At5g05730 and lcl_NC_045147.1_prot_XP_031496909.1_1362)
Subsystem: MetaCyc:4-aminobenzoate biosynthesis I

1. 2-isopentenyl-diphosphate:AMP delta2-isopentenyltransferase, EC 2.5.1.27
   Adenosine 5-monophosphate + 2 H+, proton + Dimethylallyl_diphosphate → Diphosphate, Pyrophosphate + N6-Prenyladenosine 5'-phosphate  (chloroplast)
Subsystem: MetaCyc:trans-zeatin biosynthesis

1. AMP:diphosphate phospho-D-ribosyltransferase, EC 2.4.2.7
   Diphosphate, Pyrophosphate + Adenosine 5-monophosphate ⇌ 5-Phosphoribosyl 1-pyrophosphate + Adenine  (chloroplast)
   Genes: LOC116252068
Subsystem: MetaCyc:adenine and adenosine salvage II

1. L-arginine,NADPH:oxygen oxidoreductase (N-(omega)-hydroxyarginine-forming), EC 1.14.13.39
   NADPH + O2, oxygen + L-Arginine + H+, proton → H2O, water + NADP+ + N(omega)-Hydroxyarginine  (chloroplast)
   Genes: LOC116253542
2. N-(omega)-Hydroxyarginine,NADPH:oxygen oxidoreductase (nitric-oxide-forming), EC 1.14.13.39
   NADPH + 2 O2, oxygen + H+, proton + 2 N(omega)-Hydroxyarginine → 2 H2O, water + NADP+ + 2 L-Citrulline + 2 Nitric oxide  (chloroplast)
   Genes: LOC116253542
Subsystem: MetaCyc:nitric oxide biosynthesis I (plants)

1. L-tyrosine:2-oxoglutarate aminotransferase, EC 2.6.1.1, 2.6.1.9
   alpha-Ketoglutarate, 2-Oxoglutarate + H+, proton + L-Tyrosine ⇌ Glutamate + 3-(4-Hydroxyphenyl)pyruvate  (chloroplast)
   Genes: LOC116251293 or LOC116267250 or lcl_NC_045140.1_prot_XP_031481322.1_2068 or lcl_NC_045140.1_prot_XP_031481323.1_2069
Subsystem: MetaCyc:3-(4-hydroxyphenyl)pyruvate biosynthesis

1. ethanol:NAD+ oxidoreductase, EC 1.1.1.1, 1.1.1.71
   NAD+ + Ethanol ⇌ NADH + H+, proton + Acetaldehyde  (chloroplast)
   Genes: LOC116266018
   Note: Imported from aragem model, gpr from Uniprot
Subsystem: MetaCyc:acetaldehyde biosynthesis I

1. ethanol:NAD+ oxidoreductase, EC 1.1.1.1, 1.1.1.71
   NAD+ + Ethanol ⇌ NADH + H+, proton + Acetaldehyde  (chloroplast)
   Genes: LOC116266018
   Note: Imported from aragem model, gpr from Uniprot
Subsystem: MetaCyc:pyruvate fermentation to ethanol II

1. L-cysteinylglycine dipeptidase, EC 3.4.11.1, 3.4.11.2, 3.4.11.23, 3.4.13.-
   H2O, water + Cys-Gly → Glycine + Cysteine  (chloroplast)
   Genes: LOC116250135
   Note: Imported from aragem model, gpr from Uniprot
2. 5-oxo-L-proline amidohydrolase (ATP-hydrolysing), EC 3.5.2.9
   2 H2O, water + Adenosine 5-triphosphate + 5-Oxoproline → Adenosine 5-diphosphate + Orthophosphate + Glutamate + 2 H+, proton  (chloroplast)
   Genes: Potri.017G124400 or Potri.004G091000
   Note: Evidence and GPR from Uniprot or BRENDA
Subsystem: MetaCyc:gamma-glutamyl cycle

1. L-cysteinylglycine dipeptidase, EC 3.4.11.1, 3.4.11.2, 3.4.11.23, 3.4.13.-
   H2O, water + Cys-Gly → Glycine + Cysteine  (chloroplast)
   Genes: LOC116250135
   Note: Imported from aragem model, gpr from Uniprot
Subsystem: MetaCyc:glutathione degradation

1. GTP:uridine 5'-phosphotransferase, EC 2.7.1.48
   Guanosine triphosphate + Uridine → Guanosine diphosphate + H+, proton + Uridine 5-phosphate  (chloroplast)
   Genes: lcl_NC_045139.1_prot_XP_031474655.1_1346 or lcl_NC_045140.1_prot_XP_031479697.1_1118
   Note: Imported from aragem model, gpr from Uniprot
2. UMP:diphosphate phospho-alpha-D-ribosyltransferase, EC 2.4.2.9
   Diphosphate, Pyrophosphate + Uridine 5-phosphate ⇌ Uracil + 5-Phosphoribosyl 1-pyrophosphate  (chloroplast)
   Genes: LOC116255468
Subsystem: MetaCyc:pyrimidine salvage pathway

1. 1D-myo-inositol 1-phosphate phosphohydrolase, EC 3.1.3.25
   H2O, water + Inositol 1-phosphate → Orthophosphate + 2 H+, proton + myo-Inositol  (chloroplast)
   Genes: LOC116267404
   Note: Imported from aragem model, gpr from Uniprot
Subsystem: MetaCyc:phytate degradation I

1. 1D-myo-inositol 4-phosphate phosphohydrolase, EC 3.1.3.25
   H2O, water + myo-Inositol 4-phosphate → Orthophosphate + 2 H+, proton + myo-Inositol  (chloroplast)
   Genes: LOC116267404
   Note: Imported from aragem model, gpr from Uniprot
Subsystem: MetaCyc:D-myo-inositol (1,4,5)-trisphosphate degradation

1. 1D-myo-inositol 3-phosphate phosphohydrolase, EC 3.1.3.25
   H2O, water + 1D-myo-Inositol 3-phosphate → Orthophosphate + 2 H+, proton + myo-Inositol  (chloroplast)
   Genes: LOC116267404
   Note: Imported from aragem model, gpr from Uniprot
Subsystem: MetaCyc:myo-inositol biosynthesis

1. (R)-S-Lactoylglutathione hydrolase, EC 3.1.2.6
   H2O, water + (R)-S-Lactoylglutathione ⇌ Glutathione + 2 H+, proton + (R)-Lactate  (chloroplast)
   Genes: LOC116250697
2. (R)-S-Lactoylglutathione methylglyoxal-lyase (isomerizing), EC 4.4.1.5
   (R)-S-Lactoylglutathione ⇌ Glutathione + H+, proton + Methylglyoxal  (chloroplast)
   Genes: LOC116253630 or LOC116257488
Subsystem: MetaCyc:methylglyoxal degradation I

1. (R)-S-Lactoylglutathione hydrolase, EC 3.1.2.6
   H2O, water + (R)-S-Lactoylglutathione ⇌ Glutathione + 2 H+, proton + (R)-Lactate  (chloroplast)
   Genes: LOC116250697
2. (R)-S-Lactoylglutathione methylglyoxal-lyase (isomerizing), EC 4.4.1.5
   (R)-S-Lactoylglutathione ⇌ Glutathione + H+, proton + Methylglyoxal  (chloroplast)
   Genes: LOC116253630 or LOC116257488
Subsystem: MetaCyc:methylglyoxal degradation VIII

1. ATP:dGDP phosphotransferase, EC 2.7.4.6
   Adenosine 5-triphosphate + H+, proton + dGDP → Adenosine 5-diphosphate + dGTP  (chloroplast)
   Genes: LOC116264361 or lcl_NC_045148.1_prot_XP_031500365.1_1560 or lcl_NC_045148.1_prot_XP_031500366.1_1561
Subsystem: MetaCyc:guanosine deoxyribonucleotides de novo biosynthesis I

1. 2-oxoadipate dehydrogenase complex, EC 1.2.1.-
   NAD+ + CoA + 3 H+, proton + 2-Oxoadipate → NADH + CO2, carbon dioxide + Glutaryl-CoA  (chloroplast)
   Genes: lcl_NC_045141.1_prot_XP_031484566.1_2090 or lcl_NC_045144.1_prot_XP_031490234.1_1120 or lcl_NC_045146.1_prot_XP_031495443.1_788 or lcl_NC_045149.1_prot_XP_031503288.1_1437
   Note: Imported from aragem model, gpr from Uniprot
Subsystem: MetaCyc:lysine degradation II

1. 2-oxoadipate dehydrogenase complex, EC 1.2.1.-
   NAD+ + CoA + 3 H+, proton + 2-Oxoadipate → NADH + CO2, carbon dioxide + Glutaryl-CoA  (chloroplast)
   Genes: lcl_NC_045141.1_prot_XP_031484566.1_2090 or lcl_NC_045144.1_prot_XP_031490234.1_1120 or lcl_NC_045146.1_prot_XP_031495443.1_788 or lcl_NC_045149.1_prot_XP_031503288.1_1437
   Note: Imported from aragem model, gpr from Uniprot
Subsystem: MetaCyc:lysine degradation III

1. ATP:dTDP phosphotransferase, EC 2.7.4.6
   Adenosine 5-triphosphate + H+, proton + dTDP ⇌ Adenosine 5-diphosphate + dTTP  (chloroplast)
   Genes: LOC116264361 or lcl_NC_045148.1_prot_XP_031500365.1_1560 or lcl_NC_045148.1_prot_XP_031500366.1_1561
2. ATP:dCDP phosphotransferase, EC 2.7.4.6
   Adenosine 5-triphosphate + H+, proton + dCDP ⇌ Adenosine 5-diphosphate + dCTP  (chloroplast)
   Genes: LOC116264361 or lcl_NC_045148.1_prot_XP_031500365.1_1560 or lcl_NC_045148.1_prot_XP_031500366.1_1561
Subsystem: MetaCyc:pyrimidine deoxyribonucleotide phosphorylation

1. aldose reductase (methylglyoxal), EC 1.1.1.-
   NADPH + H+, proton + Methylglyoxal → NADP+ + Hydroxyacetone  (chloroplast)
   Genes: lcl_NC_045150.1_prot_XP_031503997.1_797
   Note: Imported from aragem model, gpr from Uniprot
Subsystem: MetaCyc:detoxification of reactive carbonyls in chloroplasts

1. aldose reductase (methylglyoxal), EC 1.1.1.-
   NADPH + H+, proton + Methylglyoxal → NADP+ + Hydroxyacetone  (chloroplast)
   Genes: lcl_NC_045150.1_prot_XP_031503997.1_797
   Note: Imported from aragem model, gpr from Uniprot
Subsystem: MetaCyc:methylglyoxal degradation III

1. ATP:selenate adenylyltransferase, EC 2.7.7.4
   Adenosine 5-triphosphate + H+, proton + Selenate → Diphosphate, Pyrophosphate + Adenylyl selenate  (chloroplast)
   Genes: LOC116245684 or lcl_NC_045138.2_prot_XP_031473053.1_1674
   Note: Imported from aragem model, gpr from Uniprot
Subsystem: MetaCyc:selenate reduction

1. ATP:D-fructose 6-phosphotransferase, EC 2.7.1.1, 2.7.1.4
   Adenosine 5-triphosphate + H+, proton + beta-D-Fructose ⇌ Adenosine 5-diphosphate + D-Fructose 6-phosphate  (chloroplast)
   Genes: LOC116262109 or lcl_NC_045147.1_prot_XP_031497061.1_1134
Subsystem: MetaCyc:D-sorbitol degradation I

1. geranyl-diphosphate:isopentenyl-diphosphate transtransferase (adding 7 isopentenyl units), EC 2.5.1.84
   3 H+, proton + 7 [PR0101] Isopentenyl_diphosphate + Geranyl_diphosphate → 7 Diphosphate, Pyrophosphate + all-trans-Nonaprenyl diphosphate  (chloroplast)
   Genes: lcl_NC_045148.1_prot_XP_031500378.1_984 or lcl_NC_045148.1_prot_XP_031500379.1_985 or lcl_NC_045148.1_prot_XP_031500380.1_986
   Note: Imported from aragem model, gpr from Uniprot
Subsystem: MetaCyc:nonaprenyl diphosphate biosynthesis I

1. 9,15,9'-tricis-zeta-carotene cis-trans-isomerase, EC 5.2.1.12
   9,15,9'-tricis-zeta-Carotene ⇌ 9,9'-dicis-zeta-Carotene  (chloroplast)
   Genes: LOC116251278
Subsystem: MetaCyc:trans-lycopene biosynthesis II (oxygenic phototrophs and green sulfur bacteria)

1. 3-hexenol:NAD+ oxidoreductase, EC 1.1.1.1
   NADH + H+, proton + 3-Hexenal → NAD+ + 3-Hexenol  (chloroplast)
   Genes: LOC116266018
   Note: Imported from aragem model, gpr from Uniprot
Subsystem: MetaCyc:traumatin and (Z)-3-hexen-1-yl acetate biosynthesis

1. (9S,13S)-10,11-dihydro-12-oxo-15-phytoenoate:NADP+ 4-oxidoreductasee, EC 1.3.1.42
   NADP+ + (9S,13S,15Z)-12-Oxo-10,11-dihydrophyto-15-enoate ⇌ NADPH + H+, proton + (9S,13S,15Z)-12-Oxophyto-10,15-dienoate  (chloroplast)
   Genes: LOC116250197 or LOC116250220
2. 3-hexenol:NAD+ oxidoreductase, EC 1.1.1.1
   NADH + H+, proton + 3-Hexenal → NAD+ + 3-Hexenol  (chloroplast)
   Genes: LOC116266018
   Note: Imported from aragem model, gpr from Uniprot
Subsystem: alpha-Linolenic acid metabolism

1. retinol:NAD+ oxidoreductase, EC 1.1.1.1, 1.1.1.105
   NAD+ + Retinol → NADH + H+, proton + Retinal  (chloroplast)
   Genes: LOC116266018
   Note: Imported from aragem model, gpr from Uniprot
Subsystem: Retinol metabolism

1. chorismate hydroxymutase, EC 5.4.4.2
   2 H+, proton + Chorismate ⇌ Isochorismate  (chloroplast)
Subsystem: MetaCyc:salicylate biosynthesis I

1. chorismate hydroxymutase, EC 5.4.4.2
   2 H+, proton + Chorismate ⇌ Isochorismate  (chloroplast)
Subsystem: MetaCyc:salicylate biosynthesis II

1. chorismate hydroxymutase, EC 5.4.4.2
   2 H+, proton + Chorismate ⇌ Isochorismate  (chloroplast)
2. Isochorismate transporter, precursor for SA production
   Isochorismate [chloroplast] → Isochorismate [cytosol]
Subsystem: Salicylic acid biosynthesis

1. UMP:diphosphate phospho-alpha-D-ribosyltransferase, EC 2.4.2.9
   Diphosphate, Pyrophosphate + Uridine 5-phosphate ⇌ Uracil + 5-Phosphoribosyl 1-pyrophosphate  (chloroplast)
   Genes: LOC116255468
Subsystem: MetaCyc:pyrimidine nucleobases salvage I

1. 5-amino-1-(5-phospho-D-ribosyl)imidazole formate-lyase (decarboxylating, 4-amino-2-methyl-5-phosphomethylpyrimidine-forming), EC 4.1.99.17
   S-Adenosylmethionine + 5-Aminoimidazole ribonucleotide ⇌ Formate + L-Methionine + H+, proton + 5'-Deoxyadenosine + 4-Amino-2-methyl-5-(phosphooxymethyl)pyrimidine + CO  (chloroplast)
   Genes: LOC116258627 or lcl_NC_045145.1_prot_XP_031491743.1_1381 or lcl_NC_045145.1_prot_XP_049935004.1_1382 or lcl_NC_045145.1_prot_XP_049935005.1_1383
Subsystem: MetaCyc:4-amino-2-methyl-5-diphosphomethylpyrimidine biosynthesis I

1. L-glutamate:NAD+ oxidoreductase (deaminating), EC 1.4.1.14, 1.4.1.2, 1.4.1.3
   H2O, water + NAD+ + Glutamate ⇌ NADH + Ammonia + alpha-Ketoglutarate, 2-Oxoglutarate + H+, proton  (chloroplast)
   Genes: lcl_NC_045150.1_prot_XP_031504269.1_624
   Note: Imported from aragem model, gpr from Uniprot
Subsystem: MetaCyc:L-glutamate degradation I

1. S-adenosyl-L-methionine:6-geranylgeranyl-2-methylbenzene-1,4-diol C3-methyltransferase, EC 2.1.1.295
   S-Adenosylmethionine + 6-Geranylgeranyl-2-methylbenzene-1,4-diol ⇌ Adenosylhomocysteine + H+, proton + 6-Geranylgeranyl-2,3-dimethylbenzene-1,4-diol  (chloroplast)
   Genes: LOC116248949
Subsystem: MetaCyc:vitamin E biosynthesis (tocotrienols)

1. ent-copalyl-diphosphate lyase, EC 5.5.1.13
   3 H+, proton + Geranylgeranyl_diphosphate → ent-Copalyl diphosphate  (chloroplast)
   Genes: LOC116255368
   Note: Imported from aragem model, gpr from Uniprot
Subsystem: Diterpenoid biosynthesis

1. ent-copalyl-diphosphate lyase, EC 5.5.1.13
   3 H+, proton + Geranylgeranyl_diphosphate → ent-Copalyl diphosphate  (chloroplast)
   Genes: LOC116255368
   Note: Imported from aragem model, gpr from Uniprot
Subsystem: MetaCyc:ent-kaurene biosynthesis I

1. 1,2-dibromoethane,NADPH:oxygen oxidoreductase (RH-hydroxylating or -epoxidizing), EC 1.14.14.-
   NADPH + O2, oxygen + H+, proton + 1,2-Dibromoethane → H2O, water + NADP+ + Hydrobromic acid + 2-Bromoacetaldehyde  (chloroplast)
   Genes: lcl_NC_045141.1_prot_XP_031484389.1_1904 or lcl_NC_045141.1_prot_XP_031484390.1_1905 or lcl_NC_045141.1_prot_XP_031484391.1_1908 or lcl_NC_045141.1_prot_XP_031484393.1_1907 or lcl_NC_045141.1_prot_XP_049933197.1_1894 or lcl_NC_045141.1_prot_XP_049933198.1_1893 or lcl_NC_045141.1_prot_XP_049933199.1_1892 or lcl_NC_045141.1_prot_XP_049933200.1_1895 or lcl_NC_045141.1_prot_XP_049933201.1_1896 or lcl_NC_045141.1_prot_XP_049933202.1_1906 or lcl_NC_045141.1_prot_XP_049933203.1_1897 or lcl_NC_045141.1_prot_XP_049933204.1_1901 or lcl_NC_045141.1_prot_XP_049933205.1_1902 or lcl_NC_045141.1_prot_XP_049933206.1_1900 or lcl_NC_045141.1_prot_XP_049933207.1_1903 or lcl_NC_045141.1_prot_XP_049933208.1_1898 or lcl_NC_045141.1_prot_XP_049933209.1_1899
   Note: Imported from aragem model, gpr from Uniprot
Subsystem: Metabolism of xenobiotics by cytochrome P450

1. cytidine-5'-monophosphate phosphohydrolase, EC 3.1.3.5, 3.1.3.91
   H2O, water + Cytidine 5-monophosphate → Orthophosphate + Cytidine  (chloroplast)
   Genes: lcl_NC_045147.1_prot_XP_031496925.1_1566
   Note: Evidence and GPR from Uniprot or BRENDA
2. uridine 5'-monophosphate phosphohydrolase, EC 3.1.3.5
   H2O, water + Uridine 5-phosphate → Orthophosphate + Uridine  (chloroplast)
   Genes: lcl_NC_045147.1_prot_XP_031496925.1_1566
   Note: Evidence and GPR from Uniprot or BRENDA
Subsystem: MetaCyc:UTP and CTP dephosphorylation I

1. L-ornithine:2-oxo-acid aminotransferase, EC 2.6.1.13
   alpha-Ketoglutarate, 2-Oxoglutarate + L-Ornithine + H+, proton ⇌ Glutamate + L-glutamic  (chloroplast)
   Genes: lcl_NC_045139.1_prot_XP_031478122.1_2798
   Note: Evidence and GPR from Uniprot or BRENDA
Subsystem: MetaCyc:L-arginine degradation I (arginase pathway)

1. L-ornithine:2-oxo-acid aminotransferase, EC 2.6.1.13
   alpha-Ketoglutarate, 2-Oxoglutarate + L-Ornithine + H+, proton ⇌ Glutamate + L-glutamic  (chloroplast)
   Genes: lcl_NC_045139.1_prot_XP_031478122.1_2798
   Note: Evidence and GPR from Uniprot or BRENDA
Subsystem: MetaCyc:L-ornithine biosynthesis II

1. guanosine 5'-monophosphate phosphohydrolase, EC 3.1.3.5
   H2O, water + GMP → Orthophosphate + 2 H+, proton + Guanosine  (chloroplast)
   Genes: lcl_NC_045147.1_prot_XP_031496925.1_1566
   Note: Evidence and GPR from Uniprot or BRENDA
Subsystem: MetaCyc:guanosine nucleotides degradation I

1. guanosine 5'-monophosphate phosphohydrolase, EC 3.1.3.5
   H2O, water + GMP → Orthophosphate + 2 H+, proton + Guanosine  (chloroplast)
   Genes: lcl_NC_045147.1_prot_XP_031496925.1_1566
   Note: Evidence and GPR from Uniprot or BRENDA
Subsystem: MetaCyc:guanosine nucleotides degradation II

1. (R)-pantoate:NADP+ 2-oxidoreductase, EC 1.1.1.169
   NADPH + H+, proton + 2-Dehydropantoate → NADP+ + (R)-Pantoate  (chloroplast)
   Genes: lcl_NC_045142.1_prot_XP_031486442.1_1500 or lcl_NC_045142.1_prot_XP_049934035.1_1501
   Note: Evidence and GPR from Uniprot or BRENDA
2. (R)-pantoate:beta-alanine ligase (AMP-forming), EC 6.3.2.1
   Adenosine 5-triphosphate + beta-Alanine + (R)-Pantoate → Diphosphate, Pyrophosphate + Adenosine 5-monophosphate + H+, proton + Pantothenate  (chloroplast)
   Genes: Potri.002G240800
   Note: Evidence and GPR from Uniprot or BRENDA
Subsystem: MetaCyc:phosphopantothenate biosynthesis I

1. L-dopachrome delta7-delta2-isomerase, EC 5.3.3.12
   L-Dopachrome → 5,6-Dihydroxyindole-2-carboxylate  (chloroplast)
   Genes: lcl_NC_045145.1_prot_XP_031491373.1_1615
   Note: Evidence and GPR from Uniprot or BRENDA
Subsystem: MetaCyc:eumelanin biosynthesis

1. S-adenosyl-L-methionine:(S)-scoclaurine 9-O-methyltransferase, EC 2.1.1.117
   S-Adenosylmethionine + (S)-Scoulerine → Adenosylhomocysteine + H+, proton + Isocorypalmine  (chloroplast)
   Genes: ndhD_GeneID:67273307_NADH
   Note: Evidence and GPR from Uniprot or BRENDA
Subsystem: Isoquinoline alkaloid biosynthesis

1. 4-hydroxyphenylethanol:NAD+ oxidoreductase, EC 1.1.1.90
   NADH + H+, proton + 4-Hydroxyphenylacetaldehyde → NAD+ + 4-Hydroxyphenylethanol  (chloroplast)
   Genes: lcl_NC_045139.1_prot_XP_031476125.1_2604
   Note: Evidence and GPR from Uniprot or BRENDA
Subsystem: MetaCyc:salidroside biosynthesis

1. 3,6-dichloro-cis-1,2-dihydroxycyclohexa-3,5-diene:NAD+ oxidoreductase, EC 1.3.1.119
   NAD+ + 3,6-Dichloro-cis-1,2-dihydroxycyclohexa-3,5-diene → NADH + H+, proton + 3,6-Dichlorocatechol  (chloroplast)
   Genes: lcl_NC_045138.2_prot_XP_031473053.1_1674
   Note: Evidence and GPR from Uniprot or BRENDA
2. 2,4-dichlorophenol,NADPH:oxygen oxidoreductase(6-hydroxylating), EC 1.14.13.20
   NADPH + O2, oxygen + H+, proton + 2,4-Dichlorophenol → H2O, water + NADP+ + 3,5-Dichlorocatechol  (chloroplast)
   Genes: Potri.008G178400
   Note: Evidence and GPR from Uniprot or BRENDA
Subsystem: Degradation of aromatic compounds

1. (2E,6E)-farnesyl-diphosphate:isopentenyl-diphosphate farnesyltranstransferase (adding 3 isopentenyl units), EC 2.5.1.83
   3 H+, proton + 3 [PR0101] Isopentenyl_diphosphate + [PR010301] trans_trans-Farnesyl_diphosphate → 3 Diphosphate, Pyrophosphate + all-trans-Hexaprenyl diphosphate  (chloroplast)
   Genes: lcl_NC_045148.1_prot_XP_031500378.1_984 or lcl_NC_045148.1_prot_XP_031500379.1_985 or lcl_NC_045148.1_prot_XP_031500380.1_986
   Note: Evidence and GPR from Uniprot or BRENDA
Subsystem: MetaCyc:hexaprenyl diphosphate biosynthesis

1. L-serine hydro-lyase (adding homocysteine; L-cystathionine-forming), EC 4.2.1.22
   Serine + Homocysteine ⇌ H2O, water + Cystathionine  (chloroplast)
   Genes: lcl_NC_045138.2_prot_XP_031475427.1_1936 or lcl_NC_045139.1_prot_XP_031477762.1_1562 or lcl_NC_045140.1_prot_XP_031479996.1_1902
   Note: Evidence and GPR from Uniprot or BRENDA
Subsystem: MetaCyc:homocysteine and cysteine interconversion

1. (2E,6E)-farnesyl-diphosphate:isopentenyl-diphosphate farnesyltranstransferase (adding 4 isopentenyl units), EC 2.5.1.30
   3 H+, proton + 4 [PR0101] Isopentenyl_diphosphate + [PR010301] trans_trans-Farnesyl_diphosphate → 4 Diphosphate, Pyrophosphate + all-trans-Heptaprenyl diphosphate  (chloroplast)
   Genes: lcl_NC_045148.1_prot_XP_031500378.1_984 or lcl_NC_045148.1_prot_XP_031500379.1_985 or lcl_NC_045148.1_prot_XP_031500380.1_986
   Note: Evidence and GPR from Uniprot or BRENDA
Subsystem: MetaCyc:heptaprenyl diphosphate biosynthesis

1. 5-exo-hydroxycamphor:NAD+ oxidoreductase, EC 1.1.1.327
   NAD+ + (+)-exo-5-Hydroxycamphor → NADH + H+, proton + (+)-Bornane-2,5-dione  (chloroplast)
   Genes: lcl_NC_045139.1_prot_XP_031476125.1_2604
   Note: Evidence and GPR from Uniprot or BRENDA
Subsystem: Pinene, camphor and geraniol degradation

1. 4-hydroxyphenylpyruvate:oxygen oxidoreductase (hydroxylating,decarboxylating); 1.13.11.27
   O2, oxygen + 3-(4-Hydroxyphenyl)pyruvate → CO2, carbon dioxide + Homogentisate  (chloroplast)
   Genes: AT1G06570
Subsystem: MetaCyc:plastoquinol-9 biosynthesis I

1. (2E,6E)-farnesol:NAD+ 1-oxidoreductase, EC 1.1.1.354
   NAD+ + (2E,6E)-Farnesol → NADH + H+, proton + 2-trans,6-trans-Farnesal  (chloroplast)
   Genes: GRMZM5G836994_T01.CDS
   Note: Evidence and GPR from Uniprot or BRENDA
Subsystem: Sesquiterpenoid and triterpenoid biosynthesis

1. UDP-alpha-D-glucose:phloretin 2'-O-D-glucosyltransferase, EC 2.4.1.357
   UDP-Glucose + Phloretin → Uridine diphosphate + H+, proton + Phlorizin  (chloroplast)
   Genes: GRMZM2G114354_T05.CDS or GRMZM2G114354_T01.CDS or GRMZM2G114354_T03.CDS or GRMZM2G114354_T02.CDS or GRMZM2G114354_T04.CDS
   Note: Evidence and GPR from Uniprot or BRENDA
Subsystem: Flavonoid biosynthesis

1. (2E,6E)-farnesyl-diphosphate:isopentenyl-diphosphate farnesyltranstransferase (adding 5 isopentenyl units), EC 2.5.1.90
   3 H+, proton + 5 [PR0101] Isopentenyl_diphosphate + [PR010301] trans_trans-Farnesyl_diphosphate → 5 Diphosphate, Pyrophosphate + all-trans-Octaprenyl diphosphate  (chloroplast)
   Genes: GRMZM2G112728_T05.CDS or GRMZM2G163809_T05.CDS or GRMZM2G112728_T03.CDS or GRMZM2G115077_T01.CDS or GRMZM2G112728_T01.CDS or GRMZM2G163809_T03.CDS or GRMZM2G163809_T06.CDS or GRMZM2G112728_T06.CDS or GRMZM2G112728_T04.CDS or GRMZM2G163809_T04.CDS or GRMZM2G112728_T02.CDS or GRMZM2G163809_T01.CDS or GRMZM2G163809_T02.CDS
   Note: Evidence and GPR from Uniprot or BRENDA
Subsystem: MetaCyc:octaprenyl diphosphate biosynthesis